One subsystem of Gut microbiome atlas model msp_0946, a genome-scale metabolic model of Collinsella intestinalis (metagenomic species pangenome msp_0946): 6 reactions.
The model file names no subsystems; reactions are grouped by the subsystem or pathway that their identifiers have in BiGG, VMH, KEGG or MetaCyc, so a group may be only a fragment of its pathway.

1. ATP:D-glucose 6-phosphotransferase, EC 2.7.1.1, 2.7.1.2
   ATP + D-Glucose => ADP + D-glucose-6-phosphate  (cytosol)

2. myo-Inositol:NAD+ 2-oxidoreductase, EC 1.1.1.18
   NADH + H+ + 2-Inosose => NAD + L-Inositol  (cytosol)

3. dTTP:alpha-D-glucose-1-phosphate thymidylyltransferase, EC 2.7.7.24, 2.7.7.33
   Glucose-1-phosphate + TTP <=> PPi + dTDPglucose  (cytosol)

4. dTDPglucose 4,6-hydro-lyase, EC 4.2.1.46
   dTDPglucose => H2O + dTDP-4-oxo-6-deoxy-D-glucose  (cytosol)

5. dTDP-4-dehydro-6-deoxy-D-glucose 3,5-epimerase, EC 5.1.3.13
   dTDP-4-oxo-6-deoxy-D-glucose <=> dTDP-4-oxo-L-rhamnose  (cytosol)

6. dTDP-6-deoxy-L-mannose:NADP+ 4-oxidoreductase, EC 1.1.1.133
   NADPH + H+ + dTDP-4-oxo-L-rhamnose => NADP + dTDP-rhamnose  (cytosol)

Subsystem: Streptomycin biosynthesis